SRR9205914.asm1 (Gibbons-Lab/2021_microbiome_course_data): Exchange and demand reactions
Organism: an organism or community that the file does not name
191 reactions.

Boundary reactions, cytosol, leaves the system: 2-Octaprenyl-6-hydroxyphenol; 4-Hydroxy-benzyl alcohol.

Boundary reactions, extracellular space, both ways: (S)-Propane-1,2-diol; 1,4-alpha-D-glucan; N 2 methyl 3 5 dinitrophenyl 4 methyl 3 5 dinitroaniline; 2 methylpropanoic acid; D-Glycerate 2-phosphate; N N bis 3 5 dinitrotolyl amine; 3 AMP; 3 CMP; Guanosine 3 phosphate; 3 methylbutanoic acid; 3-Phospho-D-glycerate; 3 UMP; 4-Aminobutanoate; 4-Aminobutanal; 4-Aminobenzoate; Trans 4 Hydroxy L proline; L-alanine-L-glutamate; Alpha L Arabinan; D-Arabitol; Acetaldehyde; N-Acetyl-D-glucosamine; N-Acetyl-L-glutamate; N-Acetyl-D-mannosamine; R Acetoin; 2-Oxoglutarate; D-Alanine; L-Alanine; Alginate 5 units of D mannuronate completelly acetylated; Allantoin; N-Acetyl-D-glucosamine(anhydrous)N-Acetylmuramic acid; L-Arabinose; Alpha-L-Arabinan (3 subunits); Arbutin 6-phosphate; Arbutin; L-Arginine; L-Asparagine; L-Aspartate; Benzoate; Calcium; L-Carnosine; Cellobiose; Choline; Citrate; Chloride; CO2; Co2+; Copper; L-Cysteine; Deoxyadenosine; Decanoate (n-C10:0); Deoxycytidine; Deoxyguanosine; Dihydroxyacetone; Deoxyinosine; Deoxyuridine; Enterochelin; Ethanolamine; D-Fructose 6-phosphate; Formaldehyde; Fe2+; Iron (Fe3+); Fe(III)dicitrate; Ferrypyoverdine P putida KT2440 specific; Fe-enterobactin; Folate; Formate; D-Fructose; Sn-Glycero-3-phosphocholine; Glycerophosphoglycerol; Glycerophosphoserine; D-Glucose 6-phosphate; Beta D-Galactose; D-Galactose; Galactitol; D-Galacturonate; D-Glucosamine 6-phosphate; D-Glucosamine; Glycolaldehyde; D-Glucose; D-Glucarate; D-Glucuronate; L-Glutamine; L-Glutamate; Beta-1,3/1,4-glucan (Barley, n=4, Glc beta1->3,4 Glc); Beta-1,3/1,4-glucan (Barley, n=6, Glc beta1->3,4 Glc); Glycine; D-Glyceraldehyde; Glycine betaine; Glycerol 3-phosphate; Glycerol; Reduced glutathione; Guanine; Hydrogen peroxide; H2O; Hydrogen sulfide; H+; L-Histidine; Hexanoate (n-C6:0); Isobutanol; L-Isoleucine; Indole; Myo-Inositol; Inosine; Iron bound extracellular staphyloferrin A; Iron bound extracellular staphyloferrin B; Potassium; L-Lactate; Lactose; L-Leucine; Laminaribiose; L-Lysine; L-Lyxose; M-Xylene; L-Malate; Maltose; D-Mannose 6-phosphate; D-Mannose; Mannotriose (beta-1,4); Melibiose; Methanol; D-Methionine; L-Methionine; L Methionine S oxide; Magnesium; Manganese; D-Mannitol; Molybdate; Methanesulfonate; Nitrous oxide; Ammonium; Nitrite; Nitrate; Nitric oxide; O2; Octadecenoate (n-C18:1); Octanoate (n-C8:0); Oxalate; P-methyltoluene; Phenylacetaldehyde; Phenylethyl alcohol; Phenethylamine; Pentanesulfonate; Phosphoenolpyruvate; L-Phenylalanine; Protoheme; Phosphate; Propanoyl phosphate; Phosphonate; L-Proline; L-Prolinylglycine.

Boundary reactions, extracellular space, both ways: O-Phospho-L-serine; Putrescine; Pyoverdine P putida specific; Raffinose; L-Rhamnose; Salmochelin-S4; Salmochelin-S4-Fe-III; D-Sorbitol; D-Serine; L-Serine; Sulfate; Spermidine; Staphyloferrin A; Staphyloferrin B; Sucrose; D-tartrate; Thiamin; L-Threonine; L-Threonine O-3-phosphate; Thymine; Thymidine; 2 4 6 Trinitrotoluene; Toluene; Trehalose; L-Tryptophan; Thiosulfate; Trithionate; L-Tyrosine; Undecaprenyl diphosphate; Undecaprenyl phosphate; UDPglucose; Uracil; L-Valine; Xanthosine; Xylotriose; D-Xylose; Xylan (4 backbone units, 1 glcur side chain); Xylobiose; Zinc.